One subsystem of Solarfood_original (AzizBenA/iABA974_SoF1_GEM), a genome-scale metabolic model of an organism or community that the file does not name: 4 reactions and 2 genes.
The model file names no subsystems; reactions are grouped by the subsystem or pathway that their identifiers have in BiGG, VMH, KEGG or MetaCyc, so a group may be only a fragment of its pathway.

reaction | equation | compartment | EC | gene rule | PMID
GDOCBIK | Adenosyl cobinamide + GTP ⇌ Adenosyl cobinamide phosphate + GDP + H+ | cytosol | - | AAFOLC_14565 | -
P9DH | Menaquinone 8 + Protoporphyrinogen IX → 4 H+ + Menaquinol 8 + Protoporphyrin | cytosol | - | - | -
SAMU3 | S-Adenosyl-L-methionine + 7 H+ + Uroporphyrinogen III → S-Adenosyl-L-homocysteine + Precorrin-1 | cytosol | - | AAFOLC_09210 | -
ALMPC | S-Adenosyl-L-methionine + Precorrin-1 → S-Adenosyl-L-homocysteine + Dihydrosirohydrochlorin + 8 H+ | cytosol | - | - | -

Genes: AAFOLC_14565, AAFOLC_09210

Subsystem: Vitamin B12 and protoheme metabolism